Biosynthesis of nucleotide sugars - Corynebacterium pseudotuberculosis 42/02-A
KEGG pathway cos01250
Organism: Corynebacterium pseudotuberculosis 42/02-A (Prokaryotes > Bacteria > Actinomycetota > Corynebacterium)
The steps and any description are KEGG's general ones. This genome's genes are matched to them by orthology.
Class: Pathway map

[UDP-MurNAc biosynthesis, Fru-6P => UDP-MurNAc (module M00995, complete in this genome)]
Step 1: D-Fructose 6-phosphate => D-Glucosamine 6-phosphate. L-Glutamine + D-Fructose 6-phosphate <=> L-Glutamate + D-Glucosamine 6-phosphate (R00768, EC 2.6.1.16). Catalysed by glutamine---fructose-6-phosphate transaminase (isomerizing): glmS (Cp4202_1498).
Step 2: D-Glucosamine 6-phosphate => alpha-D-Glucosamine 1-phosphate. alpha-D-Glucosamine 1-phosphate <=> D-Glucosamine 6-phosphate (R02060, EC 5.4.2.10). Catalysed by phosphoglucosamine mutase: glmM (Cp4202_0402).
Step 3: alpha-D-Glucosamine 1-phosphate => N-Acetyl-alpha-D-glucosamine 1-phosphate. Acetyl-CoA + alpha-D-Glucosamine 1-phosphate <=> CoA + N-Acetyl-alpha-D-glucosamine 1-phosphate (R05332, EC 2.3.1.157). Catalysed by bifunctional UDP-N-acetylglucosamine pyrophosphorylase / glucosamine-1-phosphate N-acetyltransferase: glmU (Cp4202_0696).
Step 4: N-Acetyl-alpha-D-glucosamine 1-phosphate => UDP-N-acetyl-alpha-D-glucosamine. UTP + N-Acetyl-alpha-D-glucosamine 1-phosphate <=> Diphosphate + UDP-N-acetyl-alpha-D-glucosamine (R00416, EC 2.7.7.23). Catalysed by bifunctional UDP-N-acetylglucosamine pyrophosphorylase / glucosamine-1-phosphate N-acetyltransferase: glmU.
Step 5: UDP-N-acetyl-alpha-D-glucosamine => UDP-N-acetyl-3-(1-carboxyvinyl)-D-glucosamine. Phosphoenolpyruvate + UDP-N-acetyl-alpha-D-glucosamine <=> UDP-N-acetyl-3-(1-carboxyvinyl)-D-glucosamine + Orthophosphate (R00660, EC 2.5.1.7). Catalysed by UDP-N-acetylglucosamine 1-carboxyvinyltransferase: murA (Cp4202_1684).
Step 6: UDP-N-acetyl-3-(1-carboxyvinyl)-D-glucosamine => UDP-N-acetylmuramate. UDP-N-acetylmuramate + NAD+ <=> UDP-N-acetyl-3-(1-carboxyvinyl)-D-glucosamine + NADH + H+ (R03191, EC 1.3.1.98). Catalysed by UDP-N-acetylmuramate dehydrogenase: murB (Cp4202_0252). Alternatively: UDP-N-acetylmuramate + NADP+ <=> UDP-N-acetyl-3-(1-carboxyvinyl)-D-glucosamine + NADPH + H+ (R03192, EC 1.3.1.98). Catalysed by UDP-N-acetylmuramate dehydrogenase: murB.

[UDP-Glc biosynthesis, Glc => UDP-Glc (module M00549, complete in this genome)]
Step 1: alpha-D-Glucose => alpha-D-Glucose 6-phosphate. ATP + alpha-D-Glucose <=> ADP + alpha-D-Glucose 6-phosphate (R01786, EC 2.7.1.2). Catalysed by glucokinase: glk (Cp4202_1405), nanK (Cp4202_2054). Alternatively: Polyphosphate + alpha-D-Glucose <=> Polyphosphate + alpha-D-Glucose 6-phosphate (R02189, EC 2.7.1.63). Catalysed by polyphosphate glucokinase: ppgK (Cp4202_1196).
Step 2: alpha-D-Glucose 6-phosphate => D-Glucose 1-phosphate. D-Glucose 1-phosphate <=> alpha-D-Glucose 6-phosphate (R00959, EC 5.4.2.2). Catalysed by phosphoglucomutase: pgm1 (Cp4202_1679).
Step 3: D-Glucose 1-phosphate => UDP-glucose. UTP + D-Glucose 1-phosphate <=> Diphosphate + UDP-glucose (R00289, EC 2.7.7.9). Catalysed by UTP--glucose-1-phosphate uridylyltransferase: galU (Cp4202_0661).

[dTDP-L-Rha biosynthesis, Glc-1P => dTDP-L-Rha (module M00793, complete in this genome)]
Step 1: D-Glucose 1-phosphate => dTDP-glucose. dTTP + D-Glucose 1-phosphate <=> Diphosphate + dTDP-glucose (R02328, EC 2.7.7.24). Catalysed by glucose-1-phosphate thymidylyltransferase: rfbA (Cp4202_0230).
Step 2: dTDP-glucose => dTDP-4-oxo-6-deoxy-D-glucose. dTDP-glucose <=> dTDP-4-oxo-6-deoxy-D-glucose + H2O (R06513, EC 4.2.1.46). Catalysed by dTDP-glucose 4,6-dehydratase: rmlB (Cp4202_0232).
Step 3: dTDP-4-oxo-6-deoxy-D-glucose <=> dTDP-4-dehydro-beta-L-rhamnose (R06514, EC 5.1.3.13). Catalysed by dTDP-4-dehydrorhamnose 3,5-epimerase/reductase: rmlD (Cp4202_0231).
Step 4: dTDP-4-dehydro-beta-L-rhamnose => dTDP-L-rhamnose. dTDP-L-rhamnose + NADP+ <=> dTDP-4-dehydro-beta-L-rhamnose + NADPH + H+ (R02777, EC 1.1.1.133). Catalysed by dTDP-4-dehydrorhamnose 3,5-epimerase/reductase: rmlD.

[GDP-Man biosynthesis, Fru-6P => GDP-Man (module M01000, complete in this genome)]
Step 1: D-Fructose 6-phosphate <=> D-Mannose 6-phosphate. D-Mannose 6-phosphate <=> D-Fructose 6-phosphate (R00772, EC 5.3.1.8). Catalysed by mannose-6-phosphate isomerase: manA (Cp4202_0504).
Step 2: D-Mannose 6-phosphate <=> D-Mannose 1-phosphate (R01818, EC 5.4.2.8). Catalysed by phosphomannomutase: pmmB (Cp4202_0161), manB (Cp4202_0465), manB (Cp4202_0502).
Step 3: D-Mannose 1-phosphate => GDP-mannose. GTP + D-Mannose 1-phosphate <=> Diphosphate + GDP-mannose (R00885, EC 2.7.7.13). Catalysed by mannose-1-phosphate guanylyltransferase: manC (Cp4202_0497).

[UDP-Gal biosynthesis, Gal => UDP-Gal (module M00554, complete in this genome)]
Step 1: alpha-D-Galactose => alpha-D-Galactose 1-phosphate. ATP + alpha-D-Galactose <=> ADP + alpha-D-Galactose 1-phosphate (R01092, EC 2.7.1.6). Catalysed by galactokinase: galK (Cp4202_0800), Cp4202_1477.
Step 2: alpha-D-Galactose 1-phosphate => UDP-alpha-D-galactose. UDP-glucose + alpha-D-Galactose 1-phosphate <=> D-Glucose 1-phosphate + UDP-alpha-D-galactose (R00955, EC 2.7.7.12). Catalysed by UDPglucose--hexose-1-phosphate uridylyltransferase: galT (Cp4202_0799).

[UDP-Galf biosynthesis, UDP-Glc => UDP-Galf (module M01004, complete in this genome)]
Step 1: UDP-glucose <=> UDP-alpha-D-galactose (R00291, EC 5.1.3.2). Catalysed by UDP-glucose 4-epimerase: galE (Cp4202_1206).
Step 2: UDP-alpha-D-galactose <=> UDP-alpha-D-galactofuranose (R00505, EC 5.4.99.9). Catalysed by UDP-galactopyranose mutase: glf (Cp4202_1961).

[Further reactions]
UDP-glucose => UDP-glucuronate. UDP-glucose + H2O + 2 NAD+ <=> UDP-glucuronate + 2 NADH + 2 H+ (R00286, EC 1.1.1.22). Catalysed by UDPglucose 6-dehydrogenase: udgA (Cp4202_1924).
D-Glucose 1-phosphate => ADP-glucose. ATP + D-Glucose 1-phosphate <=> Diphosphate + ADP-glucose (R00948, EC 2.7.7.27). Catalysed by glucose-1-phosphate adenylyltransferase: glgC (Cp4202_0779).
alpha-D-Glucose 6-phosphate <=> D-Fructose 6-phosphate (R13199, EC 5.3.1.9). Catalysed by glucose-6-phosphate isomerase: pgi (Cp4202_0632).
UDP-L-arabinose <=> UDP-L-arabinofuranose (R09009, EC 5.4.99.9). Catalysed by UDP-galactopyranose mutase: glf.

[Modules complete in this genome]
UDP-Glc biosynthesis, Glc => UDP-Glc (M00549)
UDP-Gal biosynthesis, Gal => UDP-Gal (M00554)
dTDP-L-Rha biosynthesis, Glc-1P => dTDP-L-Rha (M00793)
UDP-GlcNAc biosynthesis, prokaryotes, Fru-6P => UDP-GlcNAc (M00909)
UDP-MurNAc biosynthesis, Fru-6P => UDP-MurNAc (M00995)
UDP-Galf biosynthesis, UDP-Glc => UDP-Galf (M01004)
GDP-Man biosynthesis, Fru-6P => GDP-Man (M01000)
